De Novo Triacylglycerol Biosynthesis TG(8:0/i-18:0/20:0) (SMP0037700, PW038603)

Organism: Homo sapiens
Category: Metabolic

Summary
A triglyceride (TG, triacylglycerol, TAG, or triacylglyceride) is an ester derived from glycerol and three fatty acids. Triglycerides are the main constituents of body fat in humans and other animals, as well as vegetable fat. They are also present in the blood to enable the bidirectional transference of adipose fat and blood glucose from the liver, and are a major component of human skin oils. (Wikipedia) De novo biosynthesis of triglycerides is also known as the phosphatidic acid pathway, and it is mainly associated with the liver and adipose tissue. All membrane-localized enzymes are coloured dark green in the image. First, dihydroxyacetone phosphate (or glycerone phosphate) from glycolysis is used by the cytosolic enzyme glycerol-3-phosphate dehydrogenase [NAD(+)] to synthesize sn-glycerol 3-phosphate. Second, the mitochondrial outer membrane enzyme glycerol-3-phosphate acyltransferase esterifies an acyl-group to the sn-1 position of sn-glycerol 3-phosphate to form 1-acyl-sn-glycerol 3-phosphate (lysophosphatidic acid or LPA). The next three steps are localized to the endoplasmic reticulum membrane. The enzyme 1-acyl-sn-glycerol-3-phosphate acyltransferase converts LPA into phosphatidic acid (1,2-diacyl-sn-glycerol 3-phosphate) by esterifying an acyl-group to the sn-2 position of the glycerol backbone. Next, magnesium-dependent phosphatidate phosphatase catalyzes the conversion of phosphatidic acid into diacylglycerol. Last, the enzyme diacylglycerol O-acyltransferase synthesizes triacylglycerol from diacylglycerol and a fatty acyl-CoA.

Reactions
1. NADH + Dihydroxyacetone phosphate + Hydrogen Ion => NAD + Glycerol 3-phosphate; enzyme: Glycerol-3-phosphate dehydrogenase [NAD(+)], cytoplasmic (GPD1)
2. Octanoyl-CoA + Glycerol 3-phosphate => Coenzyme A + LPA(8:0/0:0); enzyme: Glycerol-3-phosphate acyltransferase 1, mitochondrial (GPAM)
3. LPA(8:0/0:0) + Isooctadecanoyl-CoA => Coenzyme A + PA(8:0/i-18:0); enzyme: 1-acyl-sn-glycerol-3-phosphate acyltransferase alpha (AGPAT1)
4. Water + PA(8:0/i-18:0) => DG(8:0/i-18:0/0:0) + Phosphate; enzyme: Phosphatidate phosphatase LPIN1 (LPIN1)
5. Eicosanoyl-CoA + DG(8:0/i-18:0/0:0) => Coenzyme A + TG(8:0/i-18:0/20:0); enzyme: Diacylglycerol O-acyltransferase 1 (DGAT1)

Linked pathways
Glycolysis via Dihydroxyacetone phosphate

Proteins
Glycerol-3-phosphate acyltransferase 1, mitochondrial (GPAM, Q9HCL2); Glycerol-3-phosphate dehydrogenase [NAD(+)], cytoplasmic (GPD1, P21695); 1-acyl-sn-glycerol-3-phosphate acyltransferase alpha (AGPAT1, Q99943); Diacylglycerol O-acyltransferase 1 (DGAT1, O75907); Phosphatidate phosphatase LPIN1 (LPIN1, Q14693)

Metabolites
Coenzyme A; DG(8:0/i-18:0/0:0); Dihydroxyacetone phosphate; Eicosanoyl-CoA; Glycerol 3-phosphate; Hydrogen Ion; Isooctadecanoyl-CoA; LPA(8:0/0:0); NAD; NADH; Octanoyl-CoA; PA(8:0/i-18:0); Phosphate; TG(8:0/i-18:0/20:0); Water

References
PMID 18238778, PMID 21873652, PMID 16214399, PMID 8944226, PMID 24549054, PMID 7772607, PMID 14702039, PMID 17974005